C5-Branched dibasic acid metabolism in Bifidobacterium animalis subsp. lactis BLC1
Subsystem of 1075106.4 (emmamglass/ProbioticsAndWomensHealth), a genome-scale metabolic model of Bifidobacterium animalis subsp. lactis BLC1. It holds 3 reactions and 3 genes.
The model file names no subsystems; reactions are grouped by the subsystem or pathway that their identifiers have in BiGG, VMH, KEGG or MetaCyc, so a group may be only a fragment of its pathway.
Gene identifiers with a prefix, such as actw:F7P10_39355, appear to be sequence matches in KEGG and can belong to other species.

1. Succinyl-CoA:citramalate CoA-transferase (rxn02258_c), EC 2.8.3.7
   S-Citramalate + Succinyl-CoA ⇌ L-Citramalyl-CoA + Succinate  (cytosol)
   Genes: actw:F7P10_39355

2. Succinyl-CoA:citramalate CoA-transferase (rxn01734_c), EC 2.8.3.20, 2.8.3.7
   Itaconate + Succinyl-CoA ⇌ Itaconyl-CoA + Succinate  (cytosol)
   Genes: actw:F7P10_39355

3. Itaconate--CoA ligase (ADP-forming) (rxn30152_c), EC 6.2.1.5
   ATP + CoA + Itaconate ⇌ ADP + Phosphate + Itaconyl-CoA  (cytosol)
   Genes: bla:BLA_1337 or bla:BLA_1338

Genes: actw:F7P10_39355, bla:BLA_1337, bla:BLA_1338